Phycisphaera-mikurensis (paromita98/RECONSTRUCTION-OF-GENOME-SCALE-METABOLIC-MODEL): selenate reduction
Organism: Phycisphaera mikurensis
3 reactions and 2 genes.

1. ATP:sulfate adenylyltransferase (rxn00379_c0), EC 2.7.7.4
   ATP + Sulfate <=> PPi + APS  (cytosol)
   Genes: NC_017080_1_2889712_2888438 and NC_017080_1_2890809_2889919

2. AMP,sulfite:glutathione-disulfide oxidoreductase (adenosine-5'-phosphosulfate-forming) (rxn03983_c0), EC 1.8.4.9
   2 GSH + APS => H+ + AMP + Sulfite + Oxidized glutathione  (cytosol)

3. ATP:selenate adenylyltransferase (rxn03373_c0), EC 2.7.7.4
   ATP + Selenate => H+ + PPi + Adenylylselenate  (cytosol)
   Genes: NC_017080_1_2889712_2888438 and NC_017080_1_2890809_2889919